# Cardiolipin Biosynthesis CL(20:5(5Z,8Z,11Z,14Z,17Z)/20:2(11Z,14Z)/16:0/18:4(6Z,9Z,12Z,15Z)) (PW248950)

Organism: Homo sapiens
Category: Metabolic

## Summary
Cardiolipin (CL) is an important component of the inner mitochondrial membrane where it constitutes about 20% of the total lipid composition. It is essential for the optimal function of numerous enzymes that are involved in mitochondrial energy metabolism (Wikipedia). Cardiolipin biosynthesis occurs mainly in the mitochondria, but there also exists an alternative synthesis route for CDP-diacylglycerol that takes place in the endoplasmic reticulum. This second route may supplement this pathway. All membrane-localized enzymes are coloured dark green in the image. First, dihydroxyacetone phosphate (or glycerone phosphate) from glycolysis is used by the cytosolic enzyme glycerol-3-phosphate dehydrogenase [NAD(+)] to synthesize sn-glycerol 3-phosphate. Second, the mitochondrial outer membrane enzyme glycerol-3-phosphate acyltransferase esterifies an acyl-group to the sn-1 position of sn-glycerol 3-phosphate to form 1-acyl-sn-glycerol 3-phosphate (lysophosphatidic acid or LPA). Third, the enzyme 1-acyl-sn-glycerol-3-phosphate acyltransferase converts LPA into phosphatidic acid (PA or 1,2-diacyl-sn-glycerol 3-phosphate) by esterifying an acyl-group to the sn-2 position of the glycerol backbone. PA is then transferred to the inner mitochondrial membrane to continue cardiolipin synthesis. Fourth, magnesium-dependent phosphatidate cytidylyltransferase catalyzes the conversion of PA into CDP-diacylglycerol. Fifth, CDP-diacylglycerol--glycerol-3-phosphate 3-phosphatidyltransferase synthesizes phosphatidylglycerophosphate (PGP). Sixth, phosphatidylglycerophosphatase and protein-tyrosine phosphatase dephosphorylates PGP to form phosphatidylglycerol (PG). Last, cardiolipin synthase catalyzes the synthesis of cardiolipin by transferring a phosphatidyl group from a second CDP-diacylglycerol to PG. It requires a divalent metal cation cofactor.

## Reactions among these elements
1. Dihydroxyacetone phosphate + NADH => Glycerol 3-phosphate + NAD; catalyst: Glycerol-3-phosphate dehydrogenase [NAD(+)], cytoplasmic (GPD1)
2. Eicosapentaenoyl-CoA + Glycerol 3-phosphate => Coenzyme A + LysoPA(20:5(5Z,8Z,11Z,14Z,17Z)/0:0); catalyst: Glycerol-3-phosphate acyltransferase (GPAM)

## Proteins
Glycerol-3-phosphate dehydrogenase [NAD(+)], cytoplasmic (GPD1, P21695); 1-Acyl-sn-glycerol-3-phosphate acyltransferase epsilon (AGPAT5, Q9NUQ2); Phosphatidate cytidylyltransferase 2 (CDS2, O95674); CDP-diacylglycerol--glycerol-3-phosphate 3-phosphatidyltransferase, mitochondrial (PGS1, Q32NB8); Phosphatidylglycerophosphatase and protein-tyrosine phosphatase 1 (PTPMT1, Q8WUK0); Cardiolipin synthase (CRLS1, Q9UJA2); Glycerol-3-phosphate acyltransferase

## Genes in the diagram
GPAM

## Metabolites
Coenzyme A; Cytidine monophosphate; Cytidine triphosphate; Dihydroxyacetone phosphate; Eicosadienoyl-CoA; Eicosapentaenoyl-CoA; Glycerol 3-phosphate; Hydrogen Ion; LysoPA(20:5(5Z,8Z,11Z,14Z,17Z)/0:0); NAD; NADH; PA(20:5(5Z,8Z,11Z,14Z,17Z)/20:2(11Z,14Z)); PG(16:0/16:0); Phosphate; Pyrophosphate; Water

## References
PMID 16678169, PMID 21173190, PMID 22409430, PMID 18238778, PMID 16460752